Path2Models BMID000000140679: Tryptophan metabolism
Organism: Streptococcus parasanguinis (strain ATCC 15912 / DSM 6778 / CIP 104372 / LMG 14537)
1 reaction.
The model assigns no subsystems; reactions are grouped by the KEGG pathway of their KEGG reaction, so a group may be only a fragment of its pathway. Arrows are two-way because the pipeline did not curate directions.

1. (S)-3-Hydroxybutanoyl-CoA hydro-lyase (MNXR1863_i), EC 4.2.1.-, 4.2.1.116, 4.2.1.17, 4.2.1.55
   H2O + crotonoyl-CoA(4-) <=> (S)-3-hydroxybutanoyl-CoA(4-)  (intracellular)